Metabolic pathways - Cupriavidus necator NH9 (part 4 of 11)
KEGG pathway cuh01100
Organism: Cupriavidus necator NH9 (Prokaryotes > Bacteria > Betaproteobacteria > Cupriavidus)
Derived from the reference map by orthology, which does not show that the pathway is active here.

[Adenine ribonucleotide biosynthesis, IMP => ADP,ATP (module M00049, complete in this genome)]
2. N6-(1,2-Dicarboxyethyl)-AMP <=> AMP. N6-(1,2-Dicarboxyethyl)-AMP <=> Fumarate + AMP (R01083, EC 4.3.2.2). Catalysed by adenylosuccinate lyase: BJN34_16670.
3. AMP <=> ADP. ATP + AMP <=> 2 ADP (R00127, EC 2.7.4.3). Catalysed by adenylate kinase: BJN34_03610, BJN34_36330.
4. ADP <=> ATP. ATP + NDP <=> ADP + Nucleoside triphosphate (R00331, EC 2.7.4.6). Catalysed by nucleoside-diphosphate kinase: BJN34_12080.

[Entner-Doudoroff pathway, glucose-6P => glyceraldehyde-3P + pyruvate (module M00008, complete in this genome)]
1. beta-D-Glucose 6-phosphate <=> D-Glucono-1,5-lactone 6-phosphate. beta-D-Glucose 6-phosphate + NADP+ <=> D-Glucono-1,5-lactone 6-phosphate + NADPH + H+ (R02736, EC 1.1.1.363, 1.1.1.49). Catalysed by glucose-6-phosphate 1-dehydrogenase: BJN34_01875, BJN34_29370, BJN34_35120.
2. D-Glucono-1,5-lactone 6-phosphate <=> 6-Phospho-D-gluconate. D-Glucono-1,5-lactone 6-phosphate + H2O <=> 6-Phospho-D-gluconate (R02035, EC 3.1.1.31). Catalysed by 6-phosphogluconolactonase: BJN34_35115; 6-phosphogluconolactonase: BJN34_35570.
3. 6-Phospho-D-gluconate <=> 2-Dehydro-3-deoxy-6-phospho-D-gluconate. 6-Phospho-D-gluconate <=> 2-Dehydro-3-deoxy-6-phospho-D-gluconate + H2O (R02036, EC 4.2.1.12). Catalysed by phosphogluconate dehydratase: BJN34_06210, BJN34_35125.
4. 2-Dehydro-3-deoxy-6-phospho-D-gluconate <=> D-Glyceraldehyde 3-phosphate + Pyruvate (R05605, EC 4.1.2.14). Catalysed by 2-dehydro-3-deoxyphosphogluconate aldolase / (4S)-4-hydroxy-2-oxoglutarate aldolase: BJN34_27710.

[Glycine cleavage system (module M00621, complete in this genome)]
1. Glycine + Lipoylprotein <=> [Protein]-S8-aminomethyldihydrolipoyllysine + CO2 (R03425, EC 1.4.4.2). Catalysed by glycine cleavage system P protein (glycine dehydrogenase): BJN34_19330.
2. [Protein]-S8-aminomethyldihydrolipoyllysine + Tetrahydrofolate <=> Dihydrolipoylprotein + 5,10-Methylenetetrahydrofolate + Ammonia (R04125, EC 2.1.2.10). Catalysed by glycine cleavage system T protein (aminomethyltransferase): BJN34_19320.
3. Dihydrolipoylprotein <=> Lipoylprotein. Dihydrolipoylprotein + NAD+ <=> Lipoylprotein + NADH + H+ (R03815, EC 1.8.1.4). Catalysed by dihydrolipoyl dehydrogenase: BJN34_07020, BJN34_11840, BJN34_27160.
4. From the substrate of step 2: Glycine + Tetrahydrofolate <=> Ammonia + 5,10-Methylenetetrahydrofolate. Glycine + Tetrahydrofolate + NAD+ <=> 5,10-Methylenetetrahydrofolate + Ammonia + CO2 + NADH + H+ (R01221, EC 1.4.1.27). Catalysed by glycine cleavage system P protein (glycine dehydrogenase): BJN34_19330; dihydrolipoyl dehydrogenase: BJN34_07020, BJN34_11840, BJN34_27160; glycine cleavage system T protein (aminomethyltransferase): BJN34_19320; glycine cleavage system H protein: BJN34_19325.

[Catechol ortho-cleavage, catechol => 3-oxoadipate (module M00568, complete in this genome)]
1. Catechol <=> cis,cis-Muconate. Catechol + Oxygen <=> cis,cis-Muconate (R00817, EC 1.13.11.1). Catalysed by catechol 1,2-dioxygenase: BJN34_08555, BJN34_18150, BJN34_26685.
2. cis,cis-Muconate <=> (S)-5-Oxo-2,5-dihydrofuran-2-acetate (R06989, EC 5.5.1.1). Catalysed by muconate cycloisomerase: BJN34_24340.
3. (S)-5-Oxo-2,5-dihydrofuran-2-acetate <=> 2-Oxo-2,3-dihydrofuran-5-acetate (R06990, EC 5.3.3.4). Catalysed by muconolactone D-isomerase: BJN34_29745.
4. 2-Oxo-2,3-dihydrofuran-5-acetate <=> 3-Oxoadipate. 2-Oxo-2,3-dihydrofuran-5-acetate + H2O <=> 3-Oxoadipate (R02991, EC 3.1.1.24). Catalysed by 3-oxoadipate enol-lactonase: BJN34_00650, BJN34_29740; 3-oxoadipate enol-lactonase / 4-carboxymuconolactone decarboxylase: BJN34_33845.

[Leucine biosynthesis, 2-oxoisovalerate => 2-oxoisocaproate (module M00432, complete in this genome)]
1. 3-Methyl-2-oxobutanoic acid + Acetyl-CoA <=> alpha-Isopropylmalate. alpha-Isopropylmalate + CoA <=> Acetyl-CoA + 3-Methyl-2-oxobutanoic acid + H2O (R01213, EC 2.3.3.13). Catalysed by 2-isopropylmalate synthase: BJN34_05530, BJN34_20420.
2. alpha-Isopropylmalate => (2R,3S)-3-Isopropylmalate. alpha-Isopropylmalate <=> 2-Isopropylmaleate + H2O (R03968, EC 4.2.1.33). Catalysed by 3-isopropylmalate/(R)-2-methylmalate dehydratase large subunit: BJN34_14045, BJN34_20325, BJN34_23355, BJN34_26705, BJN34_30375, BJN34_33795; 3-isopropylmalate/(R)-2-methylmalate dehydratase small subunit: BJN34_14035, BJN34_20320, BJN34_23350, BJN34_26710, BJN34_30380, BJN34_33800. Then: (2R,3S)-3-Isopropylmalate <=> 2-Isopropylmaleate + H2O (R04001, EC 4.2.1.33). Catalysed by 3-isopropylmalate/(R)-2-methylmalate dehydratase large subunit: BJN34_14045, BJN34_20325, BJN34_23355, BJN34_26705, BJN34_30375, BJN34_33795; 3-isopropylmalate/(R)-2-methylmalate dehydratase small subunit: BJN34_14035, BJN34_20320, BJN34_23350, BJN34_26710, BJN34_30380, BJN34_33800.
3. (2R,3S)-3-Isopropylmalate <=> 4-Methyl-2-oxopentanoate. (2R,3S)-3-Isopropylmalate + NAD+ <=> (2S)-2-Isopropyl-3-oxosuccinate + NADH + H+ (R04426, EC 1.1.1.85). Catalysed by 3-isopropylmalate dehydrogenase: BJN34_14030. Then: 4-Methyl-2-oxopentanoate + CO2 <=> (2S)-2-Isopropyl-3-oxosuccinate (R01652). Non-enzymatic.

[Fatty acid biosynthesis, initiation (module M00082, complete in this genome)]
1. Acetyl-CoA <=> Malonyl-CoA. ATP + Acetyl-CoA + HCO3- <=> ADP + Orthophosphate + Malonyl-CoA (R00742, EC 6.4.1.2). Catalysed by acetyl-CoA carboxylase, biotin carboxylase subunit: BJN34_16910; acetyl-CoA carboxylase carboxyl transferase subunit alpha: BJN34_06415; acetyl-CoA carboxylase carboxyl transferase subunit beta: BJN34_13990; acetyl-CoA carboxylase biotin carboxyl carrier protein: BJN34_16905; acetyl-CoA/propionyl-CoA/long-chain acyl-CoA carboxylase, biotin carboxylase, biotin carboxyl carrier protein: BJN34_08545.
2. Malonyl-CoA <=> Malonyl-[acyl-carrier protein]. Malonyl-CoA + Acyl-carrier protein <=> CoA + Malonyl-[acyl-carrier protein] (R01626, EC 2.3.1.39). Catalysed by [acyl-carrier-protein] S-malonyltransferase: BJN34_13770.
3. From the substrate of step 1: Acetyl-CoA <=> Acetyl-[acyl-carrier protein]. Reaction R01624. No gene is listed for this step.
4. Acetyl-[acyl-carrier protein] + Malonyl-[acyl-carrier protein] <=> Acetoacetyl-[acp]. Reaction R04355 (BJN34_29995, BJN34_13755), as in step 1 of module M00083.
Alternative to steps 3-4: Acetyl-CoA + Malonyl-[acyl-carrier protein] <=> Acetoacetyl-[acp]. Acetyl-CoA + Malonyl-[acyl-carrier protein] <=> Acetoacetyl-[acp] + CoA + CO2 (R10707, EC 2.3.1.180). Catalysed by 3-oxoacyl-[acyl-carrier-protein] synthase III: BJN34_13775.

[dTDP-L-Rha biosynthesis, Glc-1P => dTDP-L-Rha (module M00793, complete in this genome)]
1. D-Glucose 1-phosphate <=> dTDP-glucose. dTTP + D-Glucose 1-phosphate <=> Diphosphate + dTDP-glucose (R02328, EC 2.7.7.24). Catalysed by glucose-1-phosphate thymidylyltransferase: BJN34_15560.
2. dTDP-glucose <=> dTDP-4-oxo-6-deoxy-D-glucose. dTDP-glucose <=> dTDP-4-oxo-6-deoxy-D-glucose + H2O (R06513, EC 4.2.1.46). Catalysed by dTDP-glucose 4,6-dehydratase: BJN34_15570.
3. dTDP-4-oxo-6-deoxy-D-glucose <=> dTDP-4-dehydro-beta-L-rhamnose (R06514, EC 5.1.3.13). Catalysed by dTDP-4-dehydrorhamnose 3,5-epimerase: BJN34_15555.
4. dTDP-4-dehydro-beta-L-rhamnose <=> dTDP-L-rhamnose. dTDP-L-rhamnose + NADP+ <=> dTDP-4-dehydro-beta-L-rhamnose + NADPH + H+ (R02777, EC 1.1.1.133). Catalysed by dTDP-4-dehydrorhamnose reductase: BJN34_15565.

[Lipoic acid biosynthesis, plants and bacteria, octanoyl-ACP => dihydrolipoyl-E2/H (module M00881, complete in this genome)]
1. Octanoyl-[acp] <=> [Lipoyl-carrier protein E2]-N6-octanoyl-L-lysine. Octanoyl-[acp] + Lipoyl-carrier protein E2 <=> [Lipoyl-carrier protein E2]-N6-octanoyl-L-lysine + Acyl-carrier protein (R12427, EC 2.3.1.181). Catalysed by lipoyl(octanoyl) transferase: BJN34_00515.
2. [Lipoyl-carrier protein E2]-N6-octanoyl-L-lysine <=> Enzyme N6-(dihydrolipoyl)lysine. [Lipoyl-carrier protein E2]-N6-octanoyl-L-lysine + [Fe-S] cluster scaffold protein carrying a [4Fe-4S]2+ cluster + 2 S-Adenosyl-L-methionine + 2 Reduced [2Fe-2S] ferredoxin + 8 H+ <=> Enzyme N6-(dihydrolipoyl)lysine + [Fe-S] cluster scaffold protein + 2 Hydrogen sulfide + 4 Fe2+ + 2 L-Methionine + 2 5'-Deoxyadenosine + 2 Oxidized [2Fe-2S] ferredoxin (R12423, EC 2.8.1.8). Catalysed by lipoyl synthase: BJN34_00520.
3. From the substrate of step 1: Octanoyl-[acp] <=> [Glycine cleavage system H]-N6-octanoyl-L-lysine. Octanoyl-[acp] + Glycine cleavage system H <=> [Glycine cleavage system H]-N6-octanoyl-L-lysine + Acyl-carrier protein (R12428, EC 2.3.1.181). Catalysed by lipoyl(octanoyl) transferase: BJN34_00515.
4. [Glycine cleavage system H]-N6-octanoyl-L-lysine <=> Dihydrolipoylprotein. [Glycine cleavage system H]-N6-octanoyl-L-lysine + [Fe-S] cluster scaffold protein carrying a [4Fe-4S]2+ cluster + 2 S-Adenosyl-L-methionine + 2 Reduced [2Fe-2S] ferredoxin + 8 H+ <=> Dihydrolipoylprotein + [Fe-S] cluster scaffold protein + 2 Hydrogen sulfide + 4 Fe2+ + 2 L-Methionine + 2 5'-Deoxyadenosine + 2 Oxidized [2Fe-2S] ferredoxin (R12424, EC 2.8.1.8). Catalysed by lipoyl synthase: BJN34_00520.

[Guanine ribonucleotide degradation, GMP => Urate (module M00959, complete in this genome)]
1. GMP <=> Guanosine. GMP + H2O <=> Guanosine + Orthophosphate (R01227, EC 3.1.3.5). Catalysed by 5'-nucleotidase: BJN34_09585, BJN34_27365; 5'/3'-nucleotidase: BJN34_12120.
2. Guanosine <=> Guanine. Guanosine + Orthophosphate <=> Guanine + alpha-D-Ribose 1-phosphate (R02147, EC 2.4.2.1). Catalysed by purine-nucleoside/S-methyl-5'-thioadenosine phosphorylase / adenosine deaminase: BJN34_07290; purine/pyrimidine-nucleoside phosphorylase: BJN34_16360.
3. Guanine <=> Xanthine. Guanine + H2O <=> Xanthine + Ammonia (R01676, EC 3.5.4.3). Catalysed by guanine deaminase: BJN34_05340, BJN34_25185.
4. Xanthine <=> Urate. Reaction R02103 (BJN34_18055, BJN34_05360, BJN34_05355), as in step 7 of module M00958.

[UDP-MurNAc biosynthesis, anhMurNAc => UDP-MurNAc (module M00996, complete in this genome)]
1. 1,6-Anhydro-N-acetyl-beta-muramate <=> N-Acetylmuramic acid 6-phosphate. ATP + 1,6-Anhydro-N-acetyl-beta-muramate + H2O <=> ADP + N-Acetylmuramic acid 6-phosphate (R12755, EC 2.7.1.170). Catalysed by anhydro-N-acetylmuramic acid kinase: BJN34_03020.
2. N-Acetylmuramic acid 6-phosphate <=> N-Acetylmuramate. N-Acetylmuramic acid 6-phosphate + H2O <=> N-Acetylmuramate + Orthophosphate (R11785, EC 3.1.3.105). Catalysed by N-acetyl-D-muramate 6-phosphate phosphatase: BJN34_04430.
3. N-Acetylmuramate <=> N-Acetylmuramic acid alpha-1-phosphate. N-Acetylmuramate + ATP <=> N-Acetylmuramic acid alpha-1-phosphate + ADP (R11024, EC 2.7.1.221). Catalysed by N-acetylmuramate 1-kinase: BJN34_03130.
4. N-Acetylmuramic acid alpha-1-phosphate <=> UDP-N-acetylmuramate. N-Acetylmuramic acid alpha-1-phosphate + UTP <=> UDP-N-acetylmuramate + Diphosphate (R11025, EC 2.7.7.99). Catalysed by N-acetyl-alpha-D-muramate 1-phosphate uridylyltransferase: BJN34_03115.

[Serine biosynthesis, glycerate-3P => serine (module M00020, complete in this genome)]
1. 3-Phospho-D-glycerate <=> 3-Phosphonooxypyruvate. 3-Phospho-D-glycerate + NAD+ <=> 3-Phosphonooxypyruvate + NADH + H+ (R01513, EC 1.1.1.95). Catalysed by D-3-phosphoglycerate dehydrogenase / 2-oxoglutarate reductase: BJN34_19800, BJN34_25220.
2. 3-Phosphonooxypyruvate <=> O-Phospho-L-serine. O-Phospho-L-serine + 2-Oxoglutarate <=> 3-Phosphonooxypyruvate + L-Glutamate (R04173, EC 2.6.1.52). Catalysed by phosphoserine aminotransferase: BJN34_04460.
3. O-Phospho-L-serine <=> L-Serine. O-Phospho-L-serine + H2O <=> L-Serine + Orthophosphate (R00582, EC 3.1.3.3). Catalysed by phosphoserine phosphatase: BJN34_07355.

[Phenylalanine biosynthesis, chorismate => phenylpyruvate => phenylalanine (module M00024, complete in this genome)]
1. Chorismate <=> Prephenate (R01715, EC 5.4.99.5). Catalysed by chorismate mutase / prephenate dehydratase: BJN34_04465.
2. Prephenate <=> Phenylpyruvate. Prephenate <=> Phenylpyruvate + H2O + CO2 (R01373, EC 4.2.1.51). Catalysed by chorismate mutase / prephenate dehydratase: BJN34_04465.
3. Phenylpyruvate <=> L-Phenylalanine. L-Phenylalanine + 2-Oxoglutarate <=> Phenylpyruvate + L-Glutamate (R00694, EC 2.6.1.1, 2.6.1.57, 2.6.1.9). Catalysed by aspartate aminotransferase: BJN34_25635; histidinol-phosphate aminotransferase: BJN34_04470, BJN34_18300; aromatic-amino-acid transaminase: BJN34_06075, BJN34_27065.

[Proline biosynthesis, glutamate => proline (module M00015, complete in this genome)]
1. L-Glutamate <=> L-Glutamyl 5-phosphate. ATP + L-Glutamate <=> ADP + L-Glutamyl 5-phosphate (R00239, EC 2.7.2.11). Catalysed by glutamate 5-kinase: BJN34_17330.
2. L-Glutamyl 5-phosphate <=> L-Glutamate 5-semialdehyde. L-Glutamate 5-semialdehyde + Orthophosphate + NADP+ <=> L-Glutamyl 5-phosphate + NADPH + H+ (R03313, EC 1.2.1.41). Catalysed by glutamate-5-semialdehyde dehydrogenase: BJN34_16730.
3. L-Glutamate 5-semialdehyde <=> (S)-1-Pyrroline-5-carboxylate. L-Glutamate 5-semialdehyde <=> (S)-1-Pyrroline-5-carboxylate + H2O (R03314). Non-enzymatic.
4. (S)-1-Pyrroline-5-carboxylate <=> L-Proline. L-Proline + NADP+ <=> (S)-1-Pyrroline-5-carboxylate + NADPH + H+ (R01251, EC 1.5.1.2). Catalysed by pyrroline-5-carboxylate reductase: BJN34_16580.

[UDP-Glc biosynthesis, Glc => UDP-Glc (module M00549, complete in this genome)]
1. alpha-D-Glucose <=> alpha-D-Glucose 6-phosphate. ATP + alpha-D-Glucose <=> ADP + alpha-D-Glucose 6-phosphate (R01786, EC 2.7.1.2). Catalysed by glucokinase: BJN34_35110.
2. alpha-D-Glucose 6-phosphate <=> D-Glucose 1-phosphate. D-Glucose 1-phosphate <=> alpha-D-Glucose 6-phosphate (R00959, EC 5.4.2.2). Catalysed by phosphomannomutase / phosphoglucomutase: BJN34_15485.
3. D-Glucose 1-phosphate <=> UDP-glucose. UTP + D-Glucose 1-phosphate <=> Diphosphate + UDP-glucose (R00289, EC 2.7.7.9). Catalysed by UTP--glucose-1-phosphate uridylyltransferase: BJN34_14820.

[Betaine biosynthesis, choline => betaine (module M00555, complete in this genome)]
1. Choline <=> Betaine aldehyde. Choline + Acceptor <=> Betaine aldehyde + Reduced acceptor (R01025, EC 1.1.99.1). Catalysed by choline dehydrogenase: BJN34_33210.
2. Betaine aldehyde <=> Betaine. Betaine aldehyde + NAD+ + H2O <=> Betaine + NADH + 2 H+ (R02565, EC 1.2.1.8). Catalysed by betaine-aldehyde dehydrogenase: BJN34_33205, BJN34_34525, BJN34_35765, BJN34_36325. Alternatively: Betaine aldehyde + NADP+ + H2O <=> Betaine + NADPH + 2 H+ (R02566, EC 1.2.1.8). Catalysed by betaine-aldehyde dehydrogenase: BJN34_33205, BJN34_34525, BJN34_35765, BJN34_36325.

[Dissimilatory nitrate reduction, nitrate => ammonia (module M00530, complete in this genome)]
1. Nitrate <=> Nitrite. Nitrite + Acceptor + H2O <=> Nitrate + Reduced acceptor (R00798, EC 1.7.99.-). Catalysed by nitrate reductase / nitrite oxidoreductase, alpha subunit: BJN34_33750; nitrate reductase / nitrite oxidoreductase, beta subunit: BJN34_33755; assimilatory nitrate reductase catalytic subunit: BJN34_25075; nitrate reductase gamma subunit: BJN34_33765. Alternatively: Nitrate + Hydroquinone <=> Nitrite + Quinone + H2O (R09497, EC 1.7.5.1). Catalysed by nitrate reductase / nitrite oxidoreductase, alpha subunit: BJN34_33750; nitrate reductase / nitrite oxidoreductase, beta subunit: BJN34_33755; nitrate reductase gamma subunit: BJN34_33765.
2. Nitrite <=> Ammonia. Ammonia + 3 NAD+ + 2 H2O <=> Nitrite + 3 NADH + 3 H+ (R00787, EC 1.7.1.15, 1.7.1.4). Catalysed by nitrite reductase (NADH) large subunit: BJN34_25090; nitrite reductase (NADH) small subunit: BJN34_25085; nitrite reductase [NAD(P)H] large subunit: BJN34_25080.

[Phosphatidylethanolamine (PE) biosynthesis, PA => PS => PE (module M00093, complete in this genome)]
1. Phosphatidate <=> CDP-diacylglycerol. CTP + Phosphatidate <=> Diphosphate + CDP-diacylglycerol (R01799, EC 2.7.7.41). Catalysed by phosphatidate cytidylyltransferase: BJN34_10455, BJN34_10625.
2. CDP-diacylglycerol <=> Phosphatidylserine. CDP-diacylglycerol + L-Serine <=> CMP + Phosphatidylserine (R01800, EC 2.7.8.8). Catalysed by CDP-diacylglycerol---serine O-phosphatidyltransferase: BJN34_05520, BJN34_27280.
3. Phosphatidylserine <=> Phosphatidylethanolamine. Phosphatidylserine <=> Phosphatidylethanolamine + CO2 (R02055, EC 4.1.1.65). Catalysed by phosphatidylserine decarboxylase: BJN34_05515.

[GDP-Man biosynthesis, Fru-6P => GDP-Man (module M01000, complete in this genome)]
1. D-Fructose 6-phosphate <=> D-Mannose 6-phosphate. D-Mannose 6-phosphate <=> D-Fructose 6-phosphate (R00772, EC 5.3.1.8). Catalysed by mannose-1-phosphate guanylyltransferase / mannose-6-phosphate isomerase: BJN34_20175, BJN34_21745.
2. D-Mannose 6-phosphate <=> D-Mannose 1-phosphate (R01818, EC 5.4.2.8). Catalysed by phosphomannomutase / phosphoglucomutase: BJN34_15485.
3. D-Mannose 1-phosphate <=> GDP-mannose. GTP + D-Mannose 1-phosphate <=> Diphosphate + GDP-mannose (R00885, EC 2.7.7.13). Catalysed by mannose-1-phosphate guanylyltransferase / mannose-6-phosphate isomerase: BJN34_20175, BJN34_21745.

[Cysteine biosynthesis, serine => cysteine (module M00021, complete in this genome)]
1. L-Serine <=> O-Acetyl-L-serine. L-Serine + Acetyl-CoA <=> O-Acetyl-L-serine + CoA (R00586, EC 2.3.1.30). Catalysed by serine O-acetyltransferase: BJN34_06380.
2. O-Acetyl-L-serine + Hydrogen sulfide <=> L-Cysteine. O-Acetyl-L-serine + Hydrogen sulfide <=> L-Cysteine + Acetate (R00897, EC 2.5.1.47). Catalysed by cysteine synthase: BJN34_10070, BJN34_34205.

[Glutathione biosynthesis, glutamate => glutathione (module M00118, complete in this genome)]
1. L-Glutamate <=> gamma-L-Glutamyl-L-cysteine. ATP + L-Glutamate + L-Cysteine <=> ADP + Orthophosphate + gamma-L-Glutamyl-L-cysteine (R00894, EC 6.3.2.2). Catalysed by glutamate---cysteine ligase: BJN34_02070; glutamate---cysteine ligase / carboxylate-amine ligase: BJN34_19355.
2. gamma-L-Glutamyl-L-cysteine <=> Glutathione. ATP + gamma-L-Glutamyl-L-cysteine + Glycine <=> ADP + Orthophosphate + Glutathione (R00497, EC 6.3.2.3). Catalysed by glutathione synthase: BJN34_02075.

[Phosphate acetyltransferase-acetate kinase pathway, acetyl-CoA => acetate (module M00579, complete in this genome)]
1. Acetyl-CoA <=> Acetyl phosphate. Acetyl-CoA + Orthophosphate <=> CoA + Acetyl phosphate (R00230, EC 2.3.1.8). Catalysed by phosphate acetyltransferase: BJN34_03735, BJN34_31965.
2. Acetyl phosphate <=> Acetate. ATP + Acetate <=> ADP + Acetyl phosphate (R00315, EC 2.7.2.1). Catalysed by acetate kinase: BJN34_03730.

[Proline degradation, proline => glutamate (module M00970, complete in this genome)]
1. L-Proline <=> (S)-1-Pyrroline-5-carboxylate. L-Proline + Quinone <=> (S)-1-Pyrroline-5-carboxylate + Hydroquinone (R01253, EC 1.5.5.2). Catalysed by RHH-type transcriptional regulator, proline utilization regulon repressor / proline dehydrogenase / delta 1-pyrroline-5-carboxylate dehydrogenase: putA (BJN34_19380).
2. (S)-1-Pyrroline-5-carboxylate <=> L-Glutamate 5-semialdehyde. L-Glutamate 5-semialdehyde <=> (S)-1-Pyrroline-5-carboxylate + H2O (R03314). Non-enzymatic.
3. L-Glutamate 5-semialdehyde <=> L-Glutamate. L-Glutamate 5-semialdehyde + NADP+ + H2O <=> L-Glutamate + NADPH + H+ (R13148, EC 1.2.1.88). Catalysed by RHH-type transcriptional regulator, proline utilization regulon repressor / proline dehydrogenase / delta 1-pyrroline-5-carboxylate dehydrogenase: putA.

[GDP-L-Fuc biosynthesis, GDP-Man => GDP-L-Fuc (module M01016, complete in this genome)]
1. GDP-mannose <=> GDP-4-dehydro-6-deoxy-D-mannose. GDP-mannose <=> GDP-4-dehydro-6-deoxy-D-mannose + H2O (R00888, EC 4.2.1.47). Catalysed by GDPmannose 4,6-dehydratase: BJN34_20260.
2. GDP-4-dehydro-6-deoxy-D-mannose <=> GDP-L-fucose. GDP-L-fucose + NADP+ <=> GDP-4-dehydro-6-deoxy-D-mannose + NADPH + H+ (R05692, EC 1.1.1.271). Catalysed by GDP-L-fucose synthase: BJN34_20255.

[Pentose phosphate pathway (Pentose phosphate cycle) (module M00004, partly present)]
1. beta-D-Glucose 6-phosphate <=> D-Glucono-1,5-lactone 6-phosphate. Reaction R02736 (BJN34_01875, BJN34_29370, BJN34_35120), as in step 1 of module M00008. Alternatively: beta-D-Glucose 6-phosphate + NAD+ <=> D-Glucono-1,5-lactone 6-phosphate + NADH + H+ (R10907, EC 1.1.1.363). Catalysed by glucose-6-phosphate 1-dehydrogenase: BJN34_01875, BJN34_29370, BJN34_35120.
2. D-Glucono-1,5-lactone 6-phosphate <=> 6-Phospho-D-gluconate. Reaction R02035 (BJN34_35115, BJN34_35570), as in step 2 of module M00008.
3. 6-Phospho-D-gluconate <=> D-Ribulose 5-phosphate. Reaction R01528 or R10221. No gene is listed for this step.
4. D-Ribulose 5-phosphate <=> D-Xylulose 5-phosphate. Reaction R01529 (BJN34_17760, BJN34_31405), as in step 13 of module M00165.
5. From the product of step 3: D-Ribulose 5-phosphate <=> D-Ribose 5-phosphate. Reaction R01056 (BJN34_11950), as in step 12 of module M00165.
6. D-Ribose 5-phosphate + D-Xylulose 5-phosphate <=> Sedoheptulose 7-phosphate + D-Glyceraldehyde 3-phosphate. Reaction R01641 (BJN34_16775, BJN34_31390), as in step 11 of module M00165.
7. Sedoheptulose 7-phosphate + D-Glyceraldehyde 3-phosphate <=> D-Erythrose 4-phosphate + D-Fructose 6-phosphate. Reaction R08575 (BJN34_11960), as in step 9 of module M00165.
8. D-Erythrose 4-phosphate + D-Xylulose 5-phosphate <=> D-Fructose 6-phosphate + D-Glyceraldehyde 3-phosphate. Reaction R01067 (BJN34_16775, BJN34_31390), as in step 7 of module M00165.
9. D-Fructose 6-phosphate <=> alpha-D-Glucose 6-phosphate. alpha-D-Glucose 6-phosphate <=> D-Fructose 6-phosphate (R13199, EC 5.3.1.9). Catalysed by glucose-6-phosphate isomerase: BJN34_01880, BJN34_07595, BJN34_29375.
10. alpha-D-Glucose 6-phosphate <=> beta-D-Glucose 6-phosphate (R02739, EC 5.3.1.9). Catalysed by glucose-6-phosphate isomerase: BJN34_01880, BJN34_07595, BJN34_29375.

[Reductive citrate cycle (Arnon-Buchanan cycle) (module M00173, partly present)]
1. Acetyl-CoA <=> Pyruvate. Reaction R01196 or R10866. No gene is listed for this step.
2. Pyruvate <=> Phosphoenolpyruvate. ATP + Pyruvate + H2O <=> AMP + Phosphoenolpyruvate + Orthophosphate (R00199, EC 2.7.9.2). Catalysed by pyruvate, water dikinase: BJN34_10395.
3. Phosphoenolpyruvate <=> Oxaloacetate. Orthophosphate + Oxaloacetate <=> H2O + Phosphoenolpyruvate + CO2 (R00345, EC 4.1.1.31). Catalysed by phosphoenolpyruvate carboxylase: BJN34_15635.
Alternative to steps 2-3: Pyruvate <=> Oxaloacetate. ATP + Pyruvate + HCO3- <=> ADP + Orthophosphate + Oxaloacetate (R00344, EC 6.4.1.1). Catalysed by pyruvate carboxylase: BJN34_06470.
4. Oxaloacetate <=> (S)-Malate. Reaction R00342 (BJN34_14110), as in step 10 of module M00009.
5. (S)-Malate <=> Fumarate. Reaction R01082 (BJN34_13575, BJN34_20535, fumC), as in step 9 of module M00009.
6. Fumarate <=> Succinate. Reaction R02164 (BJN34_14090, BJN34_14085, BJN34_14100, BJN34_14095), as in step 8 of module M00009.
7. Succinate <=> Succinyl-CoA. Reaction R00405 (BJN34_03320, BJN34_03315), as in step 7 of module M00009.
8. Succinyl-CoA <=> 2-Oxoglutarate. Reaction R01197. No gene is listed for this step.
9. 2-Oxoglutarate <=> Isocitrate. Reaction R00267 (BJN34_16330, BJN34_32180), as in step 3 of module M00009.
10. Isocitrate <=> cis-Aconitate. Reaction R01900 (BJN34_24460, BJN34_14130), as in step 2 of module M00009.
11. cis-Aconitate <=> Citrate. Reaction R01325 (BJN34_24460, BJN34_14130), as in step 2 of module M00009.
12. Citrate <=> (3S)-Citryl-CoA. Reaction R01322. No gene is listed for this step.
13. (3S)-Citryl-CoA <=> Oxaloacetate + Acetyl-CoA. Reaction R00354. No gene is listed for this step.

[Photorespiration (module M00532, partly present)]
1. D-Ribulose 1,5-bisphosphate <=> 2-Phosphoglycolate + 3-Phospho-D-glycerate. D-Ribulose 1,5-bisphosphate + Oxygen <=> 3-Phospho-D-glycerate + 2-Phosphoglycolate (R03140, EC 4.1.1.39). Catalysed by ribulose-bisphosphate carboxylase large chain: BJN34_31425; ribulose-bisphosphate carboxylase small chain: BJN34_31420.
2. 2-Phosphoglycolate <=> Glycolate. 2-Phosphoglycolate + H2O <=> Glycolate + Orthophosphate (R01334, EC 3.1.3.18). Catalysed by phosphoglycolate phosphatase: BJN34_13815, BJN34_17765, BJN34_31385.
3. Glycolate + Oxygen <=> Glyoxylate + Hydrogen peroxide (R00475, EC 1.1.3.15). Catalysed by glycolate dehydrogenase FAD-linked subunit: BJN34_16520; glycolate dehydrogenase FAD-binding subunit: BJN34_16530; glycolate dehydrogenase iron-sulfur subunit: BJN34_16535.
4. Hydrogen peroxide => Oxygen. Reaction R00009. No gene is listed for this step.
5. From the product of step 3: Glyoxylate + L-Glutamate <=> 2-Oxoglutarate + Glycine. Glycine + 2-Oxoglutarate <=> Glyoxylate + L-Glutamate (R00372, EC 2.6.1.44, 2.6.1.-). Catalysed by alanine-glyoxylate transaminase / serine-glyoxylate transaminase / serine-pyruvate transaminase: BJN34_27510; 2-aminoadipate transaminase: BJN34_14235, BJN34_32265.
Alternative to step 5: Glyoxylate <=> Glycine. L-Alanine + Glyoxylate <=> Pyruvate + Glycine (R00369, EC 2.6.1.44, 2.6.1.-). Catalysed by alanine-glyoxylate transaminase / serine-glyoxylate transaminase / serine-pyruvate transaminase: BJN34_27510; 2-aminoadipate transaminase: BJN34_14235, BJN34_32265.
6. Glycine <=> L-Serine. 5,10-Methylenetetrahydrofolate + Glycine + H2O <=> Tetrahydrofolate + L-Serine (R00945, EC 2.1.2.1). Catalysed by glycine hydroxymethyltransferase: glyA (BJN34_15255).
7. L-Serine + Glyoxylate <=> Hydroxypyruvate + Glycine (R00588, EC 2.6.1.45). Catalysed by alanine-glyoxylate transaminase / serine-glyoxylate transaminase / serine-pyruvate transaminase: BJN34_27510.
8. Hydroxypyruvate <=> D-Glycerate. D-Glycerate + NAD+ <=> Hydroxypyruvate + NADH + H+ (R01388, EC 1.1.1.29, 1.1.1.81). Catalysed by glycerate dehydrogenase: BJN34_26850; glyoxylate/hydroxypyruvate/2-ketogluconate reductase: BJN34_13855, BJN34_28595; glyoxylate/hydroxypyruvate reductase: BJN34_00845, BJN34_25370. Alternatively: D-Glycerate + NADP+ <=> Hydroxypyruvate + NADPH + H+ (R01392, EC 1.1.1.79, 1.1.1.81). Catalysed by glyoxylate/hydroxypyruvate/2-ketogluconate reductase: BJN34_13855, BJN34_28595; glyoxylate/hydroxypyruvate reductase: BJN34_00845, BJN34_25370.
9. D-Glycerate <=> 3-Phospho-D-glycerate. Reaction R01514. No gene is listed for this step.
10. From the product of step 7: Glycine <=> Ammonia. Reaction R01221 (BJN34_19330, BJN34_07020, BJN34_11840, BJN34_27160, BJN34_19320, BJN34_19325), as in step 4 of module M00621.

[KDO2-lipid A biosynthesis, Raetz pathway, LpxL-LpxM type (module M00060, partly present)]
1. UDP-N-acetyl-alpha-D-glucosamine <=> UDP-3-O-(3-hydroxytetradecanoyl)-N-acetylglucosamine. (3R)-3-Hydroxytetradecanoyl-[acyl-carrier protein] + UDP-N-acetyl-alpha-D-glucosamine <=> Acyl-carrier protein + UDP-3-O-(3-hydroxytetradecanoyl)-N-acetylglucosamine (R04567, EC 2.3.1.129). Catalysed by UDP-N-acetylglucosamine acyltransferase: BJN34_10420.
2. UDP-3-O-(3-hydroxytetradecanoyl)-N-acetylglucosamine <=> UDP-3-O-(3-hydroxytetradecanoyl)-D-glucosamine. UDP-3-O-(3-hydroxytetradecanoyl)-N-acetylglucosamine + H2O <=> UDP-3-O-(3-hydroxytetradecanoyl)-D-glucosamine + Acetate (R04587, EC 3.5.1.108). Catalysed by UDP-3-O-[3-hydroxymyristoyl] N-acetylglucosamine deacetylase: BJN34_17505.
3. UDP-3-O-(3-hydroxytetradecanoyl)-D-glucosamine <=> UDP-2,3-bis(3-hydroxytetradecanoyl)glucosamine. UDP-3-O-(3-hydroxytetradecanoyl)-D-glucosamine + (3R)-3-Hydroxytetradecanoyl-[acyl-carrier protein] <=> UDP-2,3-bis(3-hydroxytetradecanoyl)glucosamine + Acyl-carrier protein (R04550, EC 2.3.1.191). Catalysed by UDP-3-O-[3-hydroxymyristoyl] glucosamine N-acyltransferase: BJN34_10430.
4. UDP-2,3-bis(3-hydroxytetradecanoyl)glucosamine <=> Lipid X. UDP-2,3-bis(3-hydroxytetradecanoyl)glucosamine + H2O <=> UMP + Lipid X (R04549, EC 3.6.1.54). Catalysed by UDP-2,3-diacylglucosamine hydrolase: BJN34_06385.
5. UDP-2,3-bis(3-hydroxytetradecanoyl)glucosamine + Lipid X <=> Lipid A disaccharide. UDP-2,3-bis(3-hydroxytetradecanoyl)glucosamine + Lipid X <=> UDP + Lipid A disaccharide (R04606, EC 2.4.1.182). Catalysed by lipid-A-disaccharide synthase: BJN34_10415.
6. Lipid A disaccharide <=> 2,3,2'3'-Tetrakis(3-hydroxytetradecanoyl)-D-glucosaminyl-1,6-beta-D-glucosamine 1,4'-bisphosphate. ATP + Lipid A disaccharide <=> ADP + 2,3,2'3'-Tetrakis(3-hydroxytetradecanoyl)-D-glucosaminyl-1,6-beta-D-glucosamine 1,4'-bisphosphate (R04657, EC 2.7.1.130). Catalysed by tetraacyldisaccharide 4'-kinase: BJN34_03625.
7. 2,3,2'3'-Tetrakis(3-hydroxytetradecanoyl)-D-glucosaminyl-1,6-beta-D-glucosamine 1,4'-bisphosphate <=> 3-Deoxy-D-manno-octulosonyl-lipid IV(A). 2,3,2'3'-Tetrakis(3-hydroxytetradecanoyl)-D-glucosaminyl-1,6-beta-D-glucosamine 1,4'-bisphosphate + CMP-3-deoxy-D-manno-octulosonate <=> 3-Deoxy-D-manno-octulosonyl-lipid IV(A) + CMP (R04658, EC 2.4.99.12). Catalysed by 3-deoxy-D-manno-octulosonic-acid transferase: BJN34_15475.
8. 3-Deoxy-D-manno-octulosonyl-lipid IV(A) <=> KDO2-lipid IVA. 3-Deoxy-D-manno-octulosonyl-lipid IV(A) + CMP-3-deoxy-D-manno-octulosonate <=> KDO2-lipid IVA + CMP (R05074, EC 2.4.99.13). Catalysed by 3-deoxy-D-manno-octulosonic-acid transferase: BJN34_15475.
9. KDO2-lipid IVA <=> Lauroyl-KDO2-lipid IV(A). Dodecanoyl-[acyl-carrier protein] + KDO2-lipid IVA <=> Lauroyl-KDO2-lipid IV(A) + Acyl-carrier protein (R05146, EC 2.3.1.241). Catalysed by Kdo2-lipid IVA lauroyltransferase/acyltransferase: BJN34_01050, BJN34_01055, BJN34_25760.
10. Lauroyl-KDO2-lipid IV(A) <=> KDO2-lipid A. Reaction R05075. No gene is listed for this step.

[Methionine biosynthesis, aspartate => homoserine => methionine (module M00017, partly present)]
1. L-Aspartate <=> 4-Phospho-L-aspartate. Reaction R00480 (BJN34_06425), as in step 1 of module M00016.
2. 4-Phospho-L-aspartate <=> L-Aspartate 4-semialdehyde. Reaction R02291 (BJN34_14025), as in step 2 of module M00016.
3. L-Aspartate 4-semialdehyde <=> L-Homoserine. Reaction R01773 (BJN34_11560), as in step 3 of module M00018. Alternatively: Reaction R01775 (BJN34_11560), as in step 3 of module M00018.
4. L-Homoserine <=> O-Succinyl-L-homoserine. Succinyl-CoA + L-Homoserine <=> CoA + O-Succinyl-L-homoserine (R01777, EC 2.3.1.46). Catalysed by homoserine O-acetyltransferase/O-succinyltransferase: BJN34_00975.
5. O-Succinyl-L-homoserine <=> L-Cystathionine. Reaction R03260. No gene is listed for this step.
6. From the product of step 3: L-Homoserine <=> O-Phospho-L-homoserine. Reaction R01771 (BJN34_14780), as in step 4 of module M00018.
7. O-Phospho-L-homoserine <=> L-Cystathionine. Reaction R13363. No gene is listed for this step.
